Pyruvate metabolism in an organism or community that the file does not name
Subsystem of MEint1091 (celawson87/reverseEcology), a genome-scale metabolic model of an organism or community that the file does not name. It holds 6 reactions and 6 genes.
The model file names no subsystems; reactions are grouped by the subsystem or pathway that their identifiers have in BiGG, VMH, KEGG or MetaCyc, so a group may be only a fragment of its pathway.

1. S Lactoylglutathione methylglyoxal lyase isomerizing, EC 4.4.1.5
   (R)-S-Lactoylglutathione <=> GSH + 2-Oxopropanal  (cytosol)
   Genes: MEint1091_CDS_3183

2. S-(2-Hydroxyacyl)glutathione hydrolase, EC 3.1.2.6
   H2O + (R)-S-Lactoylglutathione => H+ + D-Lactate + GSH  (cytosol)
   Genes: MEint1091_CDS_1999

3. (S)-Malate:NADP+ oxidoreductase(oxaloacetate-decarboxylating), EC 1.1.1.40
   NADP + L-Malate => Pyruvate + CO2 + NADPH  (cytosol)
   Genes: MEint1091_CDS_3245

4. ATP:pyruvate,water phosphotransferase, EC 2.7.9.2
   H2O + Pyruvate + ATP => Phosphate + Phosphoenolpyruvate + H+ + AMP  (cytosol)
   Genes: MEint1091_CDS_2173

5. ATP:pyruvate,orthophosphate phosphotransferase, EC 2.7.9.1
   Phosphate + H+ + Pyruvate + ATP <=> AMP + PPi + Phosphoenolpyruvate  (cytosol)
   Genes: MEint1091_CDS_2779

6. (S)-Lactate:ferricytochrome-c 2-oxidoreductase, EC 1.1.2.3
   L-Lactate + 2 Cytochrome c3+ <=> Pyruvate + 2 H+ + 2 Cytochrome c2+  (cytosol)
   Genes: MEint1091_CDS_3668

Genes: MEint1091_CDS_3183, MEint1091_CDS_1999, MEint1091_CDS_3245, MEint1091_CDS_2173, MEint1091_CDS_3668, MEint1091_CDS_2779